De Novo Triacylglycerol Biosynthesis TG(20:4(8Z,11Z,14Z,17Z)/22:2(13Z,16Z)/22:6(4Z,7Z,10Z,13Z,16Z,19Z)) (SMP0025978, PW026853)

Organism: Homo sapiens
Category: Metabolic

Description
A triglyceride (TG, triacylglycerol, TAG, or triacylglyceride) is an ester derived from glycerol and three fatty acids. Triglycerides are the main constituents of body fat in humans and other animals, as well as vegetable fat. They are also present in the blood to enable the bidirectional transference of adipose fat and blood glucose from the liver, and are a major component of human skin oils. (Wikipedia) De novo biosynthesis of triglycerides is also known as the phosphatidic acid pathway, and it is mainly associated with the liver and adipose tissue. All membrane-localized enzymes are coloured dark green in the image. First, dihydroxyacetone phosphate (or glycerone phosphate) from glycolysis is used by the cytosolic enzyme glycerol-3-phosphate dehydrogenase [NAD(+)] to synthesize sn-glycerol 3-phosphate. Second, the mitochondrial outer membrane enzyme glycerol-3-phosphate acyltransferase esterifies an acyl-group to the sn-1 position of sn-glycerol 3-phosphate to form 1-acyl-sn-glycerol 3-phosphate (lysophosphatidic acid or LPA). The next three steps are localized to the endoplasmic reticulum membrane. The enzyme 1-acyl-sn-glycerol-3-phosphate acyltransferase converts LPA into phosphatidic acid (1,2-diacyl-sn-glycerol 3-phosphate) by esterifying an acyl-group to the sn-2 position of the glycerol backbone. Next, magnesium-dependent phosphatidate phosphatase catalyzes the conversion of phosphatidic acid into diacylglycerol. Last, the enzyme diacylglycerol O-acyltransferase synthesizes triacylglycerol from diacylglycerol and a fatty acyl-CoA.

Steps
1. NADH + Dihydroxyacetone phosphate + Hydrogen Ion => NAD + Glycerol 3-phosphate; catalyst: Glycerol-3-phosphate dehydrogenase [NAD(+)], cytoplasmic (GPD1)
2. Eicosatetraenoyl-CoA + Glycerol 3-phosphate => Coenzyme A + LPA(20:4(8Z,11Z,14Z,17Z)/0:0); catalyst: Glycerol-3-phosphate acyltransferase 1, mitochondrial (GPAM)
3. LPA(20:4(8Z,11Z,14Z,17Z)/0:0) + Docosadienoyl-CoA => Coenzyme A + PA(20:4(8Z,11Z,14Z,17Z)/22:2(13Z,16Z)); catalyst: 1-acyl-sn-glycerol-3-phosphate acyltransferase alpha (AGPAT1)
4. Water + PA(20:4(8Z,11Z,14Z,17Z)/22:2(13Z,16Z)) => Phosphate + DG(20:4(8Z,11Z,14Z,17Z)/22:2(13Z,16Z)/0:0); catalyst: Phosphatidate phosphatase LPIN1 (LPIN1)
5. Docosahexaenoyl-CoA + DG(20:4(8Z,11Z,14Z,17Z)/22:2(13Z,16Z)/0:0) => Coenzyme A + TG(20:4(8Z,11Z,14Z,17Z)/22:2(13Z,16Z)/22:6(4Z,7Z,10Z,13Z,16Z,19Z)); catalyst: Diacylglycerol O-acyltransferase 1 (DGAT1)

Linked pathways
Glycolysis via Dihydroxyacetone phosphate

Proteins
Glycerol-3-phosphate acyltransferase 1, mitochondrial (GPAM, Q9HCL2); Glycerol-3-phosphate dehydrogenase [NAD(+)], cytoplasmic (GPD1, P21695); 1-acyl-sn-glycerol-3-phosphate acyltransferase alpha (AGPAT1, Q99943); Diacylglycerol O-acyltransferase 1 (DGAT1, O75907); Phosphatidate phosphatase LPIN1 (LPIN1, Q14693)

Metabolites
Coenzyme A; DG(20:4(8Z,11Z,14Z,17Z)/22:2(13Z,16Z)/0:0); Dihydroxyacetone phosphate; Docosadienoyl-CoA; Docosahexaenoyl-CoA; Eicosatetraenoyl-CoA; Glycerol 3-phosphate; Hydrogen Ion; LPA(20:4(8Z,11Z,14Z,17Z)/0:0); NAD; NADH; PA(20:4(8Z,11Z,14Z,17Z)/22:2(13Z,16Z)); Phosphate; TG(20:4(8Z,11Z,14Z,17Z)/22:2(13Z,16Z)/22:6(4Z,7Z,10Z,13Z,16Z,19Z)); Water

References
PMID 18238778, PMID 21873652, PMID 16214399, PMID 8944226, PMID 24549054, PMID 7772607, PMID 14702039, PMID 17974005